Pathway: Metabolic pathways - Brucella melitensis ATCC 23457 (part 1 of 8)
KEGG pathway bmi01100
Organism: Brucella melitensis ATCC 23457 (Prokaryotes > Bacteria > Alphaproteobacteria > Brucella)
Projected from a reference pathway through KEGG orthologs, so not all of it need apply to this organism.
Class: Pathway map

[Fatty acid biosynthesis, elongation (module M00083, complete in this genome)]
Step 1: Acetyl-[acyl-carrier protein] + Malonyl-[acyl-carrier protein] <=> Acetoacetyl-[acp]. Acetyl-[acyl-carrier protein] + Malonyl-[acyl-carrier protein] <=> Acetoacetyl-[acp] + CO2 + Acyl-carrier protein (R04355, EC 2.3.1.179, 2.3.1.41). Catalysed by 3-oxoacyl-[acyl-carrier-protein] synthase I: BMEA_A2232; 3-oxoacyl-[acyl-carrier-protein] synthase II: fabF (BMEA_A0497), BMEA_A0891, BMEA_A0892.
Step 2: Acetoacetyl-[acp] <=> (3R)-3-Hydroxybutanoyl-[acyl-carrier protein]. (3R)-3-Hydroxybutanoyl-[acyl-carrier protein] + NADP+ <=> Acetoacetyl-[acp] + NADPH + H+ (R04533, EC 1.1.1.100). Catalysed by 3-oxoacyl-[acyl-carrier protein] reductase: fabG (BMEA_A0493), BMEA_B0032, BMEA_B0375, BMEA_B0755, BMEA_B0998.
Step 3: (3R)-3-Hydroxybutanoyl-[acyl-carrier protein] <=> But-2-enoyl-[acyl-carrier protein]. (3R)-3-Hydroxybutanoyl-[acyl-carrier protein] <=> But-2-enoyl-[acyl-carrier protein] + H2O (R04428, EC 4.2.1.59). Catalysed by 3-hydroxyacyl-[acyl-carrier protein] dehydratase / trans-2-decenoyl-[acyl-carrier protein] isomerase: fabA (BMEA_A2233); 3-hydroxyacyl-[acyl-carrier-protein] dehydratase: fabZ (BMEA_A1196).
Step 4: But-2-enoyl-[acyl-carrier protein] <=> Butyryl-[acp]. Butyryl-[acp] + NAD+ <=> But-2-enoyl-[acyl-carrier protein] + NADH + H+ (R04429, EC 1.3.1.9). Catalysed by enoyl-[acyl-carrier protein] reductase I: BMEA_A0451, BMEA_A2231. Alternatively: Butyryl-[acp] + NADP+ <=> But-2-enoyl-[acyl-carrier protein] + NADPH + H+ (R04430, EC 1.3.1.10). Catalysed by enoyl-[acyl-carrier protein] reductase I: BMEA_A0451, BMEA_A2231.
Step 5: Butyryl-[acp] + Malonyl-[acyl-carrier protein] <=> 3-Oxohexanoyl-[acp]. Butyryl-[acp] + Malonyl-[acyl-carrier protein] <=> 3-Oxohexanoyl-[acp] + CO2 + Acyl-carrier protein (R04952, EC 2.3.1.179, 2.3.1.41). Catalysed by 3-oxoacyl-[acyl-carrier-protein] synthase I: BMEA_A2232; 3-oxoacyl-[acyl-carrier-protein] synthase II: fabF, BMEA_A0891, BMEA_A0892.
Step 6: 3-Oxohexanoyl-[acp] <=> (3R)-3-Hydroxyhexanoyl-[acyl-carrier protein]. (3R)-3-Hydroxyhexanoyl-[acyl-carrier protein] + NADP+ <=> 3-Oxohexanoyl-[acp] + NADPH + H+ (R04953, EC 1.1.1.100). Catalysed by 3-oxoacyl-[acyl-carrier protein] reductase: fabG, BMEA_B0032, BMEA_B0375, BMEA_B0755, BMEA_B0998.
Step 7: (3R)-3-Hydroxyhexanoyl-[acyl-carrier protein] <=> trans-Hex-2-enoyl-[acp]. (3R)-3-Hydroxyhexanoyl-[acyl-carrier protein] <=> trans-Hex-2-enoyl-[acp] + H2O (R04954, EC 4.2.1.59). Catalysed by 3-hydroxyacyl-[acyl-carrier protein] dehydratase / trans-2-decenoyl-[acyl-carrier protein] isomerase: fabA; 3-hydroxyacyl-[acyl-carrier-protein] dehydratase: fabZ.
Step 8: trans-Hex-2-enoyl-[acp] <=> Hexanoyl-[acp]. Hexanoyl-[acp] + NAD+ <=> trans-Hex-2-enoyl-[acp] + NADH + H+ (R04955, EC 1.3.1.9). Catalysed by enoyl-[acyl-carrier protein] reductase I: BMEA_A0451, BMEA_A2231. Alternatively: Hexanoyl-[acp] + NADP+ <=> trans-Hex-2-enoyl-[acp] + NADPH + H+ (R04956, EC 1.3.1.10). Catalysed by enoyl-[acyl-carrier protein] reductase I: BMEA_A0451, BMEA_A2231.
Step 9: Hexanoyl-[acp] + Malonyl-[acyl-carrier protein] <=> 3-Oxooctanoyl-[acp]. Hexanoyl-[acp] + Malonyl-[acyl-carrier protein] <=> 3-Oxooctanoyl-[acp] + CO2 + Acyl-carrier protein (R04957, EC 2.3.1.179, 2.3.1.41). Catalysed by 3-oxoacyl-[acyl-carrier-protein] synthase I: BMEA_A2232; 3-oxoacyl-[acyl-carrier-protein] synthase II: fabF, BMEA_A0891, BMEA_A0892.
Step 10: 3-Oxooctanoyl-[acp] <=> (3R)-3-Hydroxyoctanoyl-[acyl-carrier protein]. (3R)-3-Hydroxyoctanoyl-[acyl-carrier protein] + NADP+ <=> 3-Oxooctanoyl-[acp] + NADPH + H+ (R04536, EC 1.1.1.100). Catalysed by 3-oxoacyl-[acyl-carrier protein] reductase: fabG, BMEA_B0032, BMEA_B0375, BMEA_B0755, BMEA_B0998.
Step 11: (3R)-3-Hydroxyoctanoyl-[acyl-carrier protein] <=> trans-Oct-2-enoyl-[acp]. (3R)-3-Hydroxyoctanoyl-[acyl-carrier protein] <=> trans-Oct-2-enoyl-[acp] + H2O (R04537, EC 4.2.1.59). Catalysed by 3-hydroxyacyl-[acyl-carrier protein] dehydratase / trans-2-decenoyl-[acyl-carrier protein] isomerase: fabA; 3-hydroxyacyl-[acyl-carrier-protein] dehydratase: fabZ.
Step 12: trans-Oct-2-enoyl-[acp] <=> Octanoyl-[acp]. Octanoyl-[acp] + NAD+ <=> trans-Oct-2-enoyl-[acp] + NADH + H+ (R04958, EC 1.3.1.9). Catalysed by enoyl-[acyl-carrier protein] reductase I: BMEA_A0451, BMEA_A2231. Alternatively: Octanoyl-[acp] + NADP+ <=> trans-Oct-2-enoyl-[acp] + NADPH + H+ (R04959, EC 1.3.1.10). Catalysed by enoyl-[acyl-carrier protein] reductase I: BMEA_A0451, BMEA_A2231.
Step 13: Octanoyl-[acp] + Malonyl-[acyl-carrier protein] <=> 3-Oxodecanoyl-[acp]. Octanoyl-[acp] + Malonyl-[acyl-carrier protein] <=> 3-Oxodecanoyl-[acp] + CO2 + Acyl-carrier protein (R04960, EC 2.3.1.179, 2.3.1.41). Catalysed by 3-oxoacyl-[acyl-carrier-protein] synthase I: BMEA_A2232; 3-oxoacyl-[acyl-carrier-protein] synthase II: fabF, BMEA_A0891, BMEA_A0892.
Step 14: 3-Oxodecanoyl-[acp] <=> (3R)-3-Hydroxydecanoyl-[acyl-carrier protein]. (3R)-3-Hydroxydecanoyl-[acyl-carrier protein] + NADP+ <=> 3-Oxodecanoyl-[acp] + NADPH (R04534, EC 1.1.1.100). Catalysed by 3-oxoacyl-[acyl-carrier protein] reductase: fabG, BMEA_B0032, BMEA_B0375, BMEA_B0755, BMEA_B0998.
Step 15: (3R)-3-Hydroxydecanoyl-[acyl-carrier protein] <=> trans-Dec-2-enoyl-[acp]. (3R)-3-Hydroxydecanoyl-[acyl-carrier protein] <=> trans-Dec-2-enoyl-[acp] + H2O (R04535, EC 4.2.1.59). Catalysed by 3-hydroxyacyl-[acyl-carrier protein] dehydratase / trans-2-decenoyl-[acyl-carrier protein] isomerase: fabA; 3-hydroxyacyl-[acyl-carrier-protein] dehydratase: fabZ.
Step 16: trans-Dec-2-enoyl-[acp] <=> Decanoyl-[acp]. Decanoyl-[acp] + NAD+ <=> trans-Dec-2-enoyl-[acp] + NADH + H+ (R04961, EC 1.3.1.9). Catalysed by enoyl-[acyl-carrier protein] reductase I: BMEA_A0451, BMEA_A2231. Alternatively: Decanoyl-[acp] + NADP+ <=> trans-Dec-2-enoyl-[acp] + NADPH + H+ (R04962, EC 1.3.1.10). Catalysed by enoyl-[acyl-carrier protein] reductase I: BMEA_A0451, BMEA_A2231.
Step 17: Decanoyl-[acp] + Malonyl-[acyl-carrier protein] <=> 3-Oxododecanoyl-[acp]. Decanoyl-[acp] + Malonyl-[acyl-carrier protein] <=> 3-Oxododecanoyl-[acp] + CO2 + Acyl-carrier protein (R04963, EC 2.3.1.179, 2.3.1.41). Catalysed by 3-oxoacyl-[acyl-carrier-protein] synthase I: BMEA_A2232; 3-oxoacyl-[acyl-carrier-protein] synthase II: fabF, BMEA_A0891, BMEA_A0892.
Step 18: 3-Oxododecanoyl-[acp] <=> (3R)-3-Hydroxydodecanoyl-[acyl-carrier protein]. (3R)-3-Hydroxydodecanoyl-[acyl-carrier protein] + NADP+ <=> 3-Oxododecanoyl-[acp] + NADPH + H+ (R04964, EC 1.1.1.100). Catalysed by 3-oxoacyl-[acyl-carrier protein] reductase: fabG, BMEA_B0032, BMEA_B0375, BMEA_B0755, BMEA_B0998.
Step 19: (3R)-3-Hydroxydodecanoyl-[acyl-carrier protein] <=> trans-Dodec-2-enoyl-[acp]. (3R)-3-Hydroxydodecanoyl-[acyl-carrier protein] <=> trans-Dodec-2-enoyl-[acp] + H2O (R04965, EC 4.2.1.59). Catalysed by 3-hydroxyacyl-[acyl-carrier protein] dehydratase / trans-2-decenoyl-[acyl-carrier protein] isomerase: fabA; 3-hydroxyacyl-[acyl-carrier-protein] dehydratase: fabZ.
Step 20: trans-Dodec-2-enoyl-[acp] <=> Dodecanoyl-[acyl-carrier protein]. Dodecanoyl-[acyl-carrier protein] + NAD+ <=> trans-Dodec-2-enoyl-[acp] + NADH + H+ (R04724, EC 1.3.1.9). Catalysed by enoyl-[acyl-carrier protein] reductase I: BMEA_A0451, BMEA_A2231. Alternatively: Dodecanoyl-[acyl-carrier protein] + NADP+ <=> trans-Dodec-2-enoyl-[acp] + NADPH + H+ (R04725, EC 1.3.1.10). Catalysed by enoyl-[acyl-carrier protein] reductase I: BMEA_A0451, BMEA_A2231.
Step 21: Dodecanoyl-[acyl-carrier protein] + Malonyl-[acyl-carrier protein] <=> 3-Oxotetradecanoyl-[acp]. Dodecanoyl-[acyl-carrier protein] + Malonyl-[acyl-carrier protein] <=> 3-Oxotetradecanoyl-[acp] + CO2 + Acyl-carrier protein (R04726, EC 2.3.1.179, 2.3.1.41). Catalysed by 3-oxoacyl-[acyl-carrier-protein] synthase I: BMEA_A2232; 3-oxoacyl-[acyl-carrier-protein] synthase II: fabF, BMEA_A0891, BMEA_A0892.
Step 22: 3-Oxotetradecanoyl-[acp] <=> (3R)-3-Hydroxytetradecanoyl-[acyl-carrier protein]. (3R)-3-Hydroxytetradecanoyl-[acyl-carrier protein] + NADP+ <=> 3-Oxotetradecanoyl-[acp] + NADPH + H+ (R04566, EC 1.1.1.100). Catalysed by 3-oxoacyl-[acyl-carrier protein] reductase: fabG, BMEA_B0032, BMEA_B0375, BMEA_B0755, BMEA_B0998.
Step 23: (3R)-3-Hydroxytetradecanoyl-[acyl-carrier protein] <=> trans-Tetradec-2-enoyl-[acp]. (3R)-3-Hydroxytetradecanoyl-[acyl-carrier protein] <=> trans-Tetradec-2-enoyl-[acp] + H2O (R04568, EC 4.2.1.59). Catalysed by 3-hydroxyacyl-[acyl-carrier protein] dehydratase / trans-2-decenoyl-[acyl-carrier protein] isomerase: fabA; 3-hydroxyacyl-[acyl-carrier-protein] dehydratase: fabZ.
Step 24: trans-Tetradec-2-enoyl-[acp] <=> Tetradecanoyl-[acp]. Tetradecanoyl-[acp] + NAD+ <=> trans-Tetradec-2-enoyl-[acp] + NADH + H+ (R04966, EC 1.3.1.9). Catalysed by enoyl-[acyl-carrier protein] reductase I: BMEA_A0451, BMEA_A2231. Alternatively: Tetradecanoyl-[acp] + NADP+ <=> trans-Tetradec-2-enoyl-[acp] + NADPH + H+ (R04967, EC 1.3.1.10). Catalysed by enoyl-[acyl-carrier protein] reductase I: BMEA_A0451, BMEA_A2231.
Step 25: Tetradecanoyl-[acp] + Malonyl-[acyl-carrier protein] <=> 3-Oxohexadecanoyl-[acp]. Tetradecanoyl-[acp] + Malonyl-[acyl-carrier protein] <=> 3-Oxohexadecanoyl-[acp] + CO2 + Acyl-carrier protein (R04968, EC 2.3.1.179, 2.3.1.41). Catalysed by 3-oxoacyl-[acyl-carrier-protein] synthase I: BMEA_A2232; 3-oxoacyl-[acyl-carrier-protein] synthase II: fabF, BMEA_A0891, BMEA_A0892.
Step 26: 3-Oxohexadecanoyl-[acp] <=> (3R)-3-Hydroxypalmitoyl-[acyl-carrier protein]. (3R)-3-Hydroxypalmitoyl-[acyl-carrier protein] + NADP+ <=> 3-Oxohexadecanoyl-[acp] + NADPH + H+ (R04543, EC 1.1.1.100). Catalysed by 3-oxoacyl-[acyl-carrier protein] reductase: fabG, BMEA_B0032, BMEA_B0375, BMEA_B0755, BMEA_B0998.
Step 27: (3R)-3-Hydroxypalmitoyl-[acyl-carrier protein] <=> trans-Hexadec-2-enoyl-[acp]. (3R)-3-Hydroxypalmitoyl-[acyl-carrier protein] <=> trans-Hexadec-2-enoyl-[acp] + H2O (R04544, EC 4.2.1.59). Catalysed by 3-hydroxyacyl-[acyl-carrier protein] dehydratase / trans-2-decenoyl-[acyl-carrier protein] isomerase: fabA; 3-hydroxyacyl-[acyl-carrier-protein] dehydratase: fabZ.
Step 28: trans-Hexadec-2-enoyl-[acp] <=> Hexadecanoyl-[acp]. Hexadecanoyl-[acp] + NAD+ <=> trans-Hexadec-2-enoyl-[acp] + NADH + H+ (R04969, EC 1.3.1.9). Catalysed by enoyl-[acyl-carrier protein] reductase I: BMEA_A0451, BMEA_A2231. Alternatively: Hexadecanoyl-[acp] + NADP+ <=> trans-Hexadec-2-enoyl-[acp] + NADPH + H+ (R04970, EC 1.3.1.10). Catalysed by enoyl-[acyl-carrier protein] reductase I: BMEA_A0451, BMEA_A2231.

[Citrate cycle (TCA cycle, Krebs cycle) (module M00009, complete in this genome)]
Step 1: Acetyl-CoA + Oxaloacetate <=> Citrate. Citrate + CoA <=> Acetyl-CoA + H2O + Oxaloacetate (R00351, EC 2.3.3.1). Catalysed by citrate synthase: gltA (BMEA_A1192).
Step 2: Citrate <=> Isocitrate. Citrate <=> cis-Aconitate + H2O (R01325, EC 4.2.1.3). Catalysed by aconitate hydratase A / 2-methylisocitrate dehydratase: acnA (BMEA_A0098). Then: Isocitrate <=> cis-Aconitate + H2O (R01900, EC 4.2.1.3). Catalysed by aconitate hydratase A / 2-methylisocitrate dehydratase: acnA. Alternatively: Citrate <=> Isocitrate (R01324, EC 4.2.1.3). Catalysed by aconitate hydratase A / 2-methylisocitrate dehydratase: acnA.
Step 3: Isocitrate <=> 2-Oxoglutarate. Isocitrate + NADP+ <=> Oxalosuccinate + NADPH + H+ (R01899, EC 1.1.1.42). Catalysed by isocitrate dehydrogenase: BMEA_A1243. Then: Oxalosuccinate <=> 2-Oxoglutarate + CO2 (R00268, EC 1.1.1.42). Catalysed by isocitrate dehydrogenase: BMEA_A1243. Alternatively: Isocitrate + NADP+ <=> 2-Oxoglutarate + CO2 + NADPH + H+ (R00267, EC 1.1.1.42). Catalysed by isocitrate dehydrogenase: BMEA_A1243.
Step 4: 2-Oxoglutarate + Enzyme N6-(lipoyl)lysine => [Dihydrolipoyllysine-residue succinyltransferase] S-succinyldihydrolipoyllysine. 2-Oxoglutarate + Thiamin diphosphate <=> 3-Carboxy-1-hydroxypropyl-ThPP + CO2 (R00621, EC 1.2.4.2). Catalysed by 2-oxoglutarate dehydrogenase E1 component: sucA (BMEA_A1980). Then: 3-Carboxy-1-hydroxypropyl-ThPP + Enzyme N6-(lipoyl)lysine <=> [Dihydrolipoyllysine-residue succinyltransferase] S-succinyldihydrolipoyllysine + Thiamin diphosphate (R03316, EC 1.2.4.2). Catalysed by 2-oxoglutarate dehydrogenase E1 component: sucA. Alternatively: 2-Oxoglutarate + Enzyme N6-(lipoyl)lysine <=> [Dihydrolipoyllysine-residue succinyltransferase] S-succinyldihydrolipoyllysine + CO2 (R01700, EC 1.2.4.2). Catalysed by 2-oxoglutarate dehydrogenase E1 component: sucA.
Step 5: [Dihydrolipoyllysine-residue succinyltransferase] S-succinyldihydrolipoyllysine => Succinyl-CoA + Enzyme N6-(dihydrolipoyl)lysine. Succinyl-CoA + Enzyme N6-(dihydrolipoyl)lysine <=> CoA + [Dihydrolipoyllysine-residue succinyltransferase] S-succinyldihydrolipoyllysine (R02570, EC 2.3.1.61). Catalysed by 2-oxoglutarate dehydrogenase E2 component (dihydrolipoamide succinyltransferase): sucB (BMEA_A1979).
Step 6: Enzyme N6-(dihydrolipoyl)lysine <=> Enzyme N6-(lipoyl)lysine. Enzyme N6-(dihydrolipoyl)lysine + NAD+ <=> Enzyme N6-(lipoyl)lysine + NADH + H+ (R07618, EC 1.8.1.4). Catalysed by dihydrolipoyl dehydrogenase: lpdA (BMEA_A1171), lpdA (BMEA_A1975), lpdA (BMEA_B0500).
Step 7: Succinyl-CoA <=> Succinate. ATP + Succinate + CoA <=> ADP + Orthophosphate + Succinyl-CoA (R00405, EC 6.2.1.5). Catalysed by succinyl-CoA synthetase alpha subunit: BMEA_A1982; succinyl-CoA synthetase beta subunit: BMEA_A1983. Alternatively: Succinyl-CoA + Acetate <=> Acetyl-CoA + Succinate (R10343, EC 2.8.3.18). Catalysed by succinyl-CoA:acetate CoA-transferase: BMEA_A1099.
Step 8: Succinate <=> Fumarate. Quinone + Succinate <=> Hydroquinone + Fumarate (R02164, EC 1.3.5.1). Catalysed by succinate dehydrogenase flavoprotein subunit: sdhA (BMEA_A1956); succinate dehydrogenase iron-sulfur subunit: BMEA_A1955; succinate dehydrogenase cytochrome b subunit: sdhC (BMEA_A1958); succinate dehydrogenase membrane anchor subunit: sdhD (BMEA_A1957).
Step 9: Fumarate <=> (S)-Malate. (S)-Malate <=> Fumarate + H2O (R01082, EC 4.2.1.2). Catalysed by fumarate hydratase, class I: BMEA_A0995; fumarate hydratase, class II: fumC (BMEA_B0192).
Step 10: (S)-Malate <=> Oxaloacetate. (S)-Malate + NAD+ <=> Oxaloacetate + NADH + H+ (R00342, EC 1.1.1.37). Catalysed by malate dehydrogenase: mdh (BMEA_A1984).

[Tetrahydrofolate biosynthesis, GTP => THF (module M00126, complete in this genome)]
Step 1: GTP <=> Formamidopyrimidine nucleoside triphosphate. GTP + H2O <=> Formamidopyrimidine nucleoside triphosphate (R00428, EC 3.5.4.16). Catalysed by GTP cyclohydrolase IA: folE (BMEA_A1116).
Step 2: Formamidopyrimidine nucleoside triphosphate <=> 2,5-Diaminopyrimidine nucleoside triphosphate. Formamidopyrimidine nucleoside triphosphate + H2O <=> 2,5-Diaminopyrimidine nucleoside triphosphate + Formate (R05046, EC 3.5.4.16). Catalysed by GTP cyclohydrolase IA: folE.
Step 3: 2,5-Diaminopyrimidine nucleoside triphosphate <=> 2,5-Diamino-6-(5'-triphosphoryl-3',4'-trihydroxy-2'-oxopentyl)-amino-4-oxopyrimidine (R05048, EC 3.5.4.16). Catalysed by GTP cyclohydrolase IA: folE.
Step 4: 2,5-Diamino-6-(5'-triphosphoryl-3',4'-trihydroxy-2'-oxopentyl)-amino-4-oxopyrimidine <=> 7,8-Dihydroneopterin 3'-triphosphate. 7,8-Dihydroneopterin 3'-triphosphate + H2O <=> 2,5-Diamino-6-(5'-triphosphoryl-3',4'-trihydroxy-2'-oxopentyl)-amino-4-oxopyrimidine (R04639, EC 3.5.4.16). Catalysed by GTP cyclohydrolase IA: folE.
Step 5: 7,8-Dihydroneopterin 3'-triphosphate <=> Dihydroneopterin phosphate. Reaction R04638. No gene is listed for this step.
Step 6: Dihydroneopterin phosphate <=> 7,8-Dihydroneopterin. Reaction R04621. No gene is listed for this step.
  Alternative to steps 5-6: 7,8-Dihydroneopterin 3'-triphosphate <=> 7,8-Dihydroneopterin. 7,8-Dihydroneopterin 3'-triphosphate + 3 H2O <=> 7,8-Dihydroneopterin + 3 Orthophosphate (R04620, EC 3.1.3.1). Catalysed by alkaline phosphatase: BMEA_A1244.
Step 7: 7,8-Dihydroneopterin <=> 6-(Hydroxymethyl)-7,8-dihydropterin. 7,8-Dihydroneopterin <=> Glycolaldehyde + 6-(Hydroxymethyl)-7,8-dihydropterin (R03504, EC 4.1.2.25). Catalysed by 7,8-dihydroneopterin aldolase/epimerase/oxygenase: folB (BMEA_A1071).
Step 8: 6-(Hydroxymethyl)-7,8-dihydropterin <=> 6-Hydroxymethyl-7,8-dihydropterin diphosphate. ATP + 6-(Hydroxymethyl)-7,8-dihydropterin <=> AMP + 6-Hydroxymethyl-7,8-dihydropterin diphosphate (R03503, EC 2.7.6.3). Catalysed by 2-amino-4-hydroxy-6-hydroxymethyldihydropteridine diphosphokinase: folK (BMEA_A1072).
Step 9: From the product of step 7: 6-(Hydroxymethyl)-7,8-dihydropterin <=> Dihydropteroate. 6-(Hydroxymethyl)-7,8-dihydropterin + 4-Aminobenzoate <=> Dihydropteroate + H2O (R03066, EC 2.5.1.15). Catalysed by dihydropteroate synthase: folP (BMEA_A1070).
Step 10: From the product of step 8: 6-Hydroxymethyl-7,8-dihydropterin diphosphate <=> Dihydropteroate. 6-Hydroxymethyl-7,8-dihydropterin diphosphate + 4-Aminobenzoate <=> Diphosphate + Dihydropteroate (R03067, EC 2.5.1.15). Catalysed by dihydropteroate synthase: folP.
Step 11: Dihydropteroate <=> Dihydrofolate. ATP + Dihydropteroate + L-Glutamate <=> ADP + Orthophosphate + Dihydrofolate (R02237, EC 6.3.2.12, 6.3.2.17). Catalysed by dihydrofolate synthase / folylpolyglutamate synthase: folC (BMEA_A2166).
Step 12: Dihydrofolate <=> Tetrahydrofolate. Tetrahydrofolate + NAD+ <=> Dihydrofolate + NADH + H+ (R00936, EC 1.5.1.3). Catalysed by dihydrofolate reductase: BMEA_A1445. Alternatively: Tetrahydrofolate + NADP+ <=> Dihydrofolate + NADPH + H+ (R00939, EC 1.5.1.3). Catalysed by dihydrofolate reductase: BMEA_A1445.

[Pentose phosphate pathway (Pentose phosphate cycle) (module M00004, complete in this genome)]
Step 1: beta-D-Glucose 6-phosphate <=> D-Glucono-1,5-lactone 6-phosphate. beta-D-Glucose 6-phosphate + NADP+ <=> D-Glucono-1,5-lactone 6-phosphate + NADPH + H+ (R02736, EC 1.1.1.363, 1.1.1.49). Catalysed by glucose-6-phosphate 1-dehydrogenase: zwf (BMEA_B0756). Alternatively: beta-D-Glucose 6-phosphate + NAD+ <=> D-Glucono-1,5-lactone 6-phosphate + NADH + H+ (R10907, EC 1.1.1.363). Catalysed by glucose-6-phosphate 1-dehydrogenase: zwf.
Step 2: D-Glucono-1,5-lactone 6-phosphate <=> 6-Phospho-D-gluconate. D-Glucono-1,5-lactone 6-phosphate + H2O <=> 6-Phospho-D-gluconate (R02035, EC 3.1.1.31). Catalysed by 6-phosphogluconolactonase: pgl (BMEA_B0757).
Step 3: 6-Phospho-D-gluconate <=> D-Ribulose 5-phosphate. 6-Phospho-D-gluconate + NADP+ <=> D-Ribulose 5-phosphate + CO2 + NADPH + H+ (R01528, EC 1.1.1.44). Catalysed by 6-phosphogluconate dehydrogenase: gnd (BMEA_B0114). Alternatively: 6-Phospho-D-gluconate + NAD+ <=> D-Ribulose 5-phosphate + CO2 + NADH + H+ (R10221, EC 1.1.1.343). Catalysed by 6-phosphogluconate dehydrogenase: gnd.
Step 4: D-Ribulose 5-phosphate <=> D-Xylulose 5-phosphate (R01529, EC 5.1.3.1). Catalysed by ribulose-phosphate 3-epimerase: rpe (BMEA_A0888).
Step 5: From the product of step 3: D-Ribulose 5-phosphate <=> D-Ribose 5-phosphate. D-Ribose 5-phosphate <=> D-Ribulose 5-phosphate (R01056, EC 5.3.1.6). Catalysed by ribose 5-phosphate isomerase A: rpiA (BMEA_A1051).
Step 6: D-Ribose 5-phosphate + D-Xylulose 5-phosphate <=> Sedoheptulose 7-phosphate + D-Glyceraldehyde 3-phosphate. Sedoheptulose 7-phosphate + D-Glyceraldehyde 3-phosphate <=> D-Ribose 5-phosphate + D-Xylulose 5-phosphate (R01641, EC 2.2.1.1). Catalysed by transketolase: tkt (BMEA_A1780).
Step 7: Sedoheptulose 7-phosphate + D-Glyceraldehyde 3-phosphate <=> D-Erythrose 4-phosphate + D-Fructose 6-phosphate (R08575, EC 2.2.1.2). Catalysed by transaldolase: talC (BMEA_A1855).
Step 8: D-Erythrose 4-phosphate + D-Xylulose 5-phosphate <=> D-Fructose 6-phosphate + D-Glyceraldehyde 3-phosphate. D-Fructose 6-phosphate + D-Glyceraldehyde 3-phosphate <=> D-Erythrose 4-phosphate + D-Xylulose 5-phosphate (R01067, EC 2.2.1.1). Catalysed by transketolase: tkt.
Step 9: D-Fructose 6-phosphate <=> alpha-D-Glucose 6-phosphate. alpha-D-Glucose 6-phosphate <=> D-Fructose 6-phosphate (R13199, EC 5.3.1.9). Catalysed by glucose-6-phosphate isomerase: BMEA_A0320.
Step 10: alpha-D-Glucose 6-phosphate <=> beta-D-Glucose 6-phosphate (R02739, EC 5.3.1.9). Catalysed by glucose-6-phosphate isomerase: BMEA_A0320.

[Valine/isoleucine biosynthesis, pyruvate => valine / 2-oxobutanoate => isoleucine (module M00019, complete in this genome)]
Step 1: Pyruvate <=> (S)-2-Acetolactate. (S)-2-Acetolactate + CO2 <=> 2 Pyruvate (R00226, EC 2.2.1.6). Catalysed by acetolactate synthase I/II/III large subunit: ilvB (BMEA_A1436), BMEA_B0930; acetolactate synthase I/III small subunit: ilvN (BMEA_A1435).
Step 2: (S)-2-Acetolactate <=> 3-Hydroxy-3-methyl-2-oxobutanoic acid (R05071, EC 1.1.1.86). Catalysed by ketol-acid reductoisomerase: ilvC (BMEA_A1427).
Step 3: 3-Hydroxy-3-methyl-2-oxobutanoic acid => (R)-2,3-Dihydroxy-3-methylbutanoate. (R)-2,3-Dihydroxy-3-methylbutanoate + NADP+ <=> 3-Hydroxy-3-methyl-2-oxobutanoic acid + NADPH + H+ (R04440, EC 1.1.1.86). Catalysed by ketol-acid reductoisomerase: ilvC.
  Alternative to steps 2-3: (S)-2-Acetolactate => (R)-2,3-Dihydroxy-3-methylbutanoate. (R)-2,3-Dihydroxy-3-methylbutanoate + NADP+ <=> (S)-2-Acetolactate + NADPH + H+ (R04439, EC 1.1.1.86). Catalysed by ketol-acid reductoisomerase: ilvC.
Step 4: (R)-2,3-Dihydroxy-3-methylbutanoate <=> 3-Methyl-2-oxobutanoic acid. (R)-2,3-Dihydroxy-3-methylbutanoate <=> 3-Methyl-2-oxobutanoic acid + H2O (R04441, EC 4.2.1.9). Catalysed by dihydroxy-acid dehydratase: ilvD (BMEA_A0105).
Step 5: 3-Methyl-2-oxobutanoic acid <=> L-Valine. L-Valine + 2-Oxoglutarate <=> 3-Methyl-2-oxobutanoic acid + L-Glutamate (R01214, EC 2.6.1.42). Catalysed by branched-chain amino acid aminotransferase: BMEA_B0640.
Step 6: New starting compound: 2-Oxobutanoate <=> (S)-2-Aceto-2-hydroxybutanoate. Pyruvate + 2-Oxobutanoate <=> (S)-2-Aceto-2-hydroxybutanoate + CO2 (R08648, EC 2.2.1.6). Catalysed by acetolactate synthase I/II/III large subunit: ilvB, BMEA_B0930; acetolactate synthase I/III small subunit: ilvN.
Step 7: (S)-2-Aceto-2-hydroxybutanoate <=> (R)-3-Hydroxy-3-methyl-2-oxopentanoate (R05069, EC 1.1.1.86). Catalysed by ketol-acid reductoisomerase: ilvC.
Step 8: (R)-3-Hydroxy-3-methyl-2-oxopentanoate => (R)-2,3-Dihydroxy-3-methylpentanoate. (R)-2,3-Dihydroxy-3-methylpentanoate + NADP+ <=> (R)-3-Hydroxy-3-methyl-2-oxopentanoate + NADPH + H+ (R05068, EC 1.1.1.86). Catalysed by ketol-acid reductoisomerase: ilvC.
Step 9: (R)-2,3-Dihydroxy-3-methylpentanoate <=> (S)-3-Methyl-2-oxopentanoic acid. (R)-2,3-Dihydroxy-3-methylpentanoate <=> (S)-3-Methyl-2-oxopentanoic acid + H2O (R05070, EC 4.2.1.9). Catalysed by dihydroxy-acid dehydratase: ilvD.
Step 10: (S)-3-Methyl-2-oxopentanoic acid <=> L-Isoleucine. L-Isoleucine + 2-Oxoglutarate <=> (S)-3-Methyl-2-oxopentanoic acid + L-Glutamate (R02199, EC 2.6.1.42). Catalysed by branched-chain amino acid aminotransferase: BMEA_B0640.

[De novo purine biosynthesis, PRPP + glutamine => IMP (module M00048, complete in this genome)]
Step 1: 5-Phospho-alpha-D-ribose 1-diphosphate + L-Glutamine <=> 5-Phosphoribosylamine. 5-Phosphoribosylamine + Diphosphate + L-Glutamate <=> L-Glutamine + 5-Phospho-alpha-D-ribose 1-diphosphate + H2O (R01072, EC 2.4.2.14). Catalysed by amidophosphoribosyltransferase: purF (BMEA_A0480).
Step 2: 5-Phosphoribosylamine <=> 5'-Phosphoribosylglycinamide. ATP + 5-Phosphoribosylamine + Glycine <=> ADP + Orthophosphate + 5'-Phosphoribosylglycinamide (R04144, EC 6.3.4.13). Catalysed by phosphoribosylamine---glycine ligase: purD (BMEA_A0445).
Step 3: 5'-Phosphoribosylglycinamide <=> 5'-Phosphoribosyl-N-formylglycinamide. 10-Formyltetrahydrofolate + 5'-Phosphoribosylglycinamide <=> Tetrahydrofolate + 5'-Phosphoribosyl-N-formylglycinamide (R04325, EC 2.1.2.2). Catalysed by phosphoribosylglycinamide formyltransferase 1: purN (BMEA_A0747).
Step 4: 5'-Phosphoribosyl-N-formylglycinamide <=> 2-(Formamido)-N1-(5'-phosphoribosyl)acetamidine. ATP + 5'-Phosphoribosyl-N-formylglycinamide + L-Glutamine + H2O <=> ADP + Orthophosphate + 2-(Formamido)-N1-(5'-phosphoribosyl)acetamidine + L-Glutamate (R04463, EC 6.3.5.3). Catalysed by phosphoribosylformylglycinamidine synthase subunit PurS: purS (BMEA_A0880); phosphoribosylformylglycinamidine synthase subunit PurQ / glutaminase: purQ (BMEA_A0879); phosphoribosylformylglycinamidine synthase subunit PurL: purL (BMEA_A0876).
Step 5: 2-(Formamido)-N1-(5'-phosphoribosyl)acetamidine <=> Aminoimidazole ribotide. ATP + 2-(Formamido)-N1-(5'-phosphoribosyl)acetamidine <=> ADP + Orthophosphate + Aminoimidazole ribotide (R04208, EC 6.3.3.1). Catalysed by phosphoribosylformylglycinamidine cyclo-ligase: purM (BMEA_A0748).
Step 6: Aminoimidazole ribotide <=> 5-Carboxyamino-1-(5-phospho-D-ribosyl)imidazole. ATP + Aminoimidazole ribotide + HCO3- <=> ADP + Orthophosphate + 5-Carboxyamino-1-(5-phospho-D-ribosyl)imidazole (R07404, EC 6.3.4.18). Catalysed by 5-(carboxyamino)imidazole ribonucleotide synthase: purK (BMEA_A1797).
Step 7: 5-Carboxyamino-1-(5-phospho-D-ribosyl)imidazole <=> 1-(5-Phospho-D-ribosyl)-5-amino-4-imidazolecarboxylate (R07405, EC 5.4.99.18). Catalysed by 5-(carboxyamino)imidazole ribonucleotide mutase: purE (BMEA_A1796).
Step 8: 1-(5-Phospho-D-ribosyl)-5-amino-4-imidazolecarboxylate <=> 1-(5'-Phosphoribosyl)-5-amino-4-(N-succinocarboxamide)-imidazole. ATP + 1-(5-Phospho-D-ribosyl)-5-amino-4-imidazolecarboxylate + L-Aspartate <=> ADP + Orthophosphate + 1-(5'-Phosphoribosyl)-5-amino-4-(N-succinocarboxamide)-imidazole (R04591, EC 6.3.2.6). Catalysed by phosphoribosylaminoimidazole-succinocarboxamide synthase: purC (BMEA_A0881).
Step 9: 1-(5'-Phosphoribosyl)-5-amino-4-(N-succinocarboxamide)-imidazole <=> 1-(5'-Phosphoribosyl)-5-amino-4-imidazolecarboxamide. 1-(5'-Phosphoribosyl)-5-amino-4-(N-succinocarboxamide)-imidazole <=> Fumarate + 1-(5'-Phosphoribosyl)-5-amino-4-imidazolecarboxamide (R04559, EC 4.3.2.2). Catalysed by adenylosuccinate lyase: purB (BMEA_A0887).
Step 10: 1-(5'-Phosphoribosyl)-5-amino-4-imidazolecarboxamide <=> 1-(5'-Phosphoribosyl)-5-formamido-4-imidazolecarboxamide. 10-Formyltetrahydrofolate + 1-(5'-Phosphoribosyl)-5-amino-4-imidazolecarboxamide <=> Tetrahydrofolate + 1-(5'-Phosphoribosyl)-5-formamido-4-imidazolecarboxamide (R04560, EC 2.1.2.3). Catalysed by phosphoribosylaminoimidazolecarboxamide formyltransferase / IMP cyclohydrolase: purH (BMEA_A1866).
Step 11: 1-(5'-Phosphoribosyl)-5-formamido-4-imidazolecarboxamide <=> IMP. IMP + H2O <=> 1-(5'-Phosphoribosyl)-5-formamido-4-imidazolecarboxamide (R01127, EC 3.5.4.10). Catalysed by phosphoribosylaminoimidazolecarboxamide formyltransferase / IMP cyclohydrolase: purH.

[Histidine biosynthesis, PRPP => histidine (module M00026, complete in this genome)]
Step 1: 5-Phospho-alpha-D-ribose 1-diphosphate <=> 1-(5-Phospho-D-ribosyl)-ATP. 1-(5-Phospho-D-ribosyl)-ATP + Diphosphate <=> ATP + 5-Phospho-alpha-D-ribose 1-diphosphate (R01071, EC 2.4.2.17). Catalysed by ATP phosphoribosyltransferase: hisG (BMEA_B0189); ATP phosphoribosyltransferase regulatory subunit: BMEA_B0188.
Step 2: 1-(5-Phospho-D-ribosyl)-ATP <=> Phosphoribosyl-AMP. 1-(5-Phospho-D-ribosyl)-ATP + H2O <=> Phosphoribosyl-AMP + Diphosphate (R04035, EC 3.6.1.31). Catalysed by phosphoribosyl-ATP pyrophosphohydrolase: hisE (BMEA_A2148).
Step 3: Phosphoribosyl-AMP <=> 5-(5-Phospho-D-ribosylaminoformimino)-1-(5-phosphoribosyl)-imidazole-4-carboxamide. Phosphoribosyl-AMP + H2O <=> 5-(5-Phospho-D-ribosylaminoformimino)-1-(5-phosphoribosyl)-imidazole-4-carboxamide (R04037, EC 3.5.4.19). Catalysed by phosphoribosyl-AMP cyclohydrolase: BMEA_A1117.
Step 4: 5-(5-Phospho-D-ribosylaminoformimino)-1-(5-phosphoribosyl)-imidazole-4-carboxamide <=> N-(5'-Phospho-D-1'-ribulosylformimino)-5-amino-1-(5''-phospho-D-ribosyl)-4-imidazolecarboxamide (R04640, EC 5.3.1.16). Catalysed by phosphoribosylformimino-5-aminoimidazole carboxamide ribotide isomerase: hisA (BMEA_A2146).
Step 5: N-(5'-Phospho-D-1'-ribulosylformimino)-5-amino-1-(5''-phospho-D-ribosyl)-4-imidazolecarboxamide <=> D-erythro-1-(Imidazol-4-yl)glycerol 3-phosphate. N-(5'-Phospho-D-1'-ribulosylformimino)-5-amino-1-(5''-phospho-D-ribosyl)-4-imidazolecarboxamide + L-Glutamine <=> D-erythro-1-(Imidazol-4-yl)glycerol 3-phosphate + 1-(5'-Phosphoribosyl)-5-amino-4-imidazolecarboxamide + L-Glutamate (R04558, EC 4.3.2.10). Catalysed by imidazole glycerol-phosphate synthase subunit HisF: hisF (BMEA_A2147); imidazole glycerol-phosphate synthase subunit HisH: hisH (BMEA_A2145).
